# Cardiolipin Biosynthesis CL(16:1(9Z)/18:2(9Z,11Z)/18:2(9Z,11Z)/16:1(9Z)) (SMP0210202)

Organism: Homo sapiens
Category: Metabolite Pathway / Metabolic

## Description
Cardiolipin (CL) is an important component of the inner mitochondrial membrane where it constitutes about 20% of the total lipid composition. It is essential for the optimal function of numerous enzymes that are involved in mitochondrial energy metabolism (Wikipedia). Cardiolipin biosynthesis occurs mainly in the mitochondria, but there also exists an alternative synthesis route for CDP-diacylglycerol that takes place in the endoplasmic reticulum. This second route may supplement this pathway. All membrane-localized enzymes are coloured dark green in the image. First, dihydroxyacetone phosphate (or glycerone phosphate) from glycolysis is used by the cytosolic enzyme glycerol-3-phosphate dehydrogenase [NAD(+)] to synthesize sn-glycerol 3-phosphate. Second, the mitochondrial outer membrane enzyme glycerol-3-phosphate acyltransferase esterifies an acyl-group to the sn-1 position of sn-glycerol 3-phosphate to form 1-acyl-sn-glycerol 3-phosphate (lysophosphatidic acid or LPA). Third, the enzyme 1-acyl-sn-glycerol-3-phosphate acyltransferase converts LPA into phosphatidic acid (PA or 1,2-diacyl-sn-glycerol 3-phosphate) by esterifying an acyl-group to the sn-2 position of the glycerol backbone. PA is then transferred to the inner mitochondrial membrane to continue cardiolipin synthesis. Fourth, magnesium-dependent phosphatidate cytidylyltransferase catalyzes the conversion of PA into CDP-diacylglycerol. Fifth, CDP-diacylglycerol--glycerol-3-phosphate 3-phosphatidyltransferase synthesizes phosphatidylglycerophosphate (PGP). Sixth, phosphatidylglycerophosphatase and protein-tyrosine phosphatase dephosphorylates PGP to form phosphatidylglycerol (PG). Last, cardiolipin synthase catalyzes the synthesis of cardiolipin by transferring a phosphatidyl group from a second CDP-diacylglycerol to PG. It requires a divalent metal cation cofactor.

## References
PMID 16678169, PMID 21173190, PMID 22409430, PMID 18238778, PMID 24549054, PMID 7772607, PMID 14702039, PMID 17974005